Cardiolipin Biosynthesis CL(10:0/16:1(9Z)/20:1(11Z)/24:1(9Z)) (SMP0004782, PW005580)

Organism: Saccharomyces cerevisiae
Category: Metabolite Pathway / Metabolic

Description
The biosynthesis of cardiolipin (CL) begins in the endoplasmic reticulum. Glycerone phosphate interacts with an NADPH resulting in the release of NADP and glycerol 3-phosphate. Glycerol 3-phosphate reacts with glycerol-3-phosphate O-acyltransferase resulting in the release of 1-acyl-sn-glycerol 3-phosphate (lysophosphatidic acid or LysoPA). The resulting compound reacts with an acyl-CoA via lysophosphatidate acyltransferase, resulting in the release of a phosphatidic acid (PA or 1,2-diacyl-sn-glycerol 3-phosphate). Phosphatidic acid is transported to the mitochondrial outer membrane. Once in, it gets transported into the mitochondrial inner membrane. The phosphatidic acid reacts with cytidine triphosphate through a phosphatidate cytidyltransferase resulting in the release of a CDP-diacylglycerol (CDP-DG). The resulting compound reacts with a glycerol 3-phosphate through a CDP-diacylglycerol-glycerol-3-phosphate 3-phosphatidyltransferase resulting in the release of cytidine monophosphate and phosphatidylglycerophosphate (PGP). PGP reacts with phosphatidylglycerophosphatase GEP4 resulting in the release of phosphatidylglycerol (PG). PG reacts with a CDP-DG through a cardiolipin synthase resulting in the release of CL and cytidine monophosphate. Cardiolipin remodelling begins with the removal of an acyl chain to form 1-monolysocardiolipin (1-MLCL) via the lipase Cld1p. This is followed by the enzyme Taz1p transferring an acyl chain from a phospholipid (e.g. phosphatidylcholine) to reform cardiolipin.

Proteins
Glycerol-3-phosphate O-acyltransferase 2 (GPT2, P36148); Glycerol-3-phosphate O-acyltransferase 1 (SCT1, P32784); acyl-CoA:lyso-phospholipid acyltransferase (ALE1, Q08548); Probable 1-acyl-sn-glycerol-3-phosphate acyltransferase (SLC1, P33333); Lipase 4 (TGL4, P36165); Lysophosphatidic acid:oleoyl-CoA acyltransferase 1 (LOA1, Q06508); Lipase 5 (TGL5, Q12043); CDP-diacylglycerol--glycerol-3-phosphate 3-phosphatidyltransferase (PGS1, P25578); Phosphatidate cytidylyltransferase, mitochondrial (TAM41, P53230); Phosphatidylglycerophosphatase GEP4, mitochondrial (GEP4, P38812); Protein UPS1, mitochondrial (UPS1, Q05776); Mitochondrial distribution and morphology protein 34 (MDM34, P53083); Phosphatidate cytidylyltransferase (CDS1, P38221); Mitochondrial distribution and morphology protein 35 (MDM35, O60200); Maintenance of mitochondrial morphology protein 1 (MMM1, P41800); Mitochondrial distribution and morphology protein 10 (MDM10, P18409); Mitochondrial distribution and morphology protein 12 (MDM12, Q92328); Cardiolipin synthase (CMP-forming) (CRD1, Q07560); lipase Cldp1 (CENPK1137D_3078, N1P9W4); transacylase Taz1p (CENPK1137D_1833, N1NWI7)

Metabolites
(2E)-Hexadecenoyl-CoA; 1-MLCL(0:0/16:0/16:0/16:0); 1-palmitoylglycerol 3-phosphate; 2-MLCL(10:0/16:1(9Z)/20:1(11Z)/0:0); CDP-DG(10:0/16:1(9Z)); CDP-DG(20:1(11Z)/24:1(9Z)); CL(10:0/16:1(9Z)/20:1(11Z)/24:1(9Z)); Coenzyme A; Cytidine monophosphate; Cytidine triphosphate; Glycerol 3-phosphate; Glycerone phosphate; Hydrogen Ion; NADP; NADPH; PA(10:0/16:1(9Z)); PG(16:0/16:0); PGP(16:0/16:0); Palmityl-CoA; Phosphate; Pyrophosphate; Water

Reactions
1. Hydrogen Ion + Glycerone phosphate + NADPH => NADP + Glycerol 3-phosphate
2. (2E)-Hexadecenoyl-CoA + Glycerol 3-phosphate => Coenzyme A + 1-palmitoylglycerol 3-phosphate; catalyst: Glycerol-3-phosphate O-acyltransferase (GPT2, SCT1)
3. Palmityl-CoA + 1-palmitoylglycerol 3-phosphate => Coenzyme A + PA(10:0/16:1(9Z)); catalyst: oleoyl-CoA: lysophosphatidate acyltransferase (LOA1, ALE1, TGL4, SLC1, TGL5)
4. Transport: PA(10:0/16:1(9Z)) [Mitochondrial Outer Membrane] => PA(10:0/16:1(9Z)) [Inner Membrane]; transporter: Ups1/Mdm35p heterodimer (UPS1, MDM35)
5. Transport: PA(10:0/16:1(9Z)) [Endoplasmic Reticulum] => PA(10:0/16:1(9Z)) [Mitochondrial Outer Membrane]; transporter: ERMES COMPLEX (MMM1, MDM12, MDM10, MDM34)
6. PA(10:0/16:1(9Z)) + Cytidine triphosphate + Hydrogen Ion => CDP-DG(10:0/16:1(9Z)) + Pyrophosphate; catalyst: Phosphatidate cytidylyltransferase (CDS1, TAM41); EC 2.7.7.41
7. CDP-DG(10:0/16:1(9Z)) + Glycerol 3-phosphate => Cytidine monophosphate + PGP(16:0/16:0) + Hydrogen Ion; catalyst: CDP-diacylglycerol--glycerol-3-phosphate 3-phosphatidyltransferase (PGS1); EC 2.7.8.5
8. Water + PGP(16:0/16:0) => PG(16:0/16:0) + Phosphate; catalyst: Phosphatidylglycerophosphatase GEP4, mitochondrial (GEP4); EC 3.1.3.27
9. PG(16:0/16:0) + CDP-DG(20:1(11Z)/24:1(9Z)) => Cytidine monophosphate + Hydrogen Ion + CL(10:0/16:1(9Z)/20:1(11Z)/24:1(9Z)); catalyst: Cardiolipin synthase (CMP-forming) (CRD1); EC 2.7.8.41
10. CL(10:0/16:1(9Z)/20:1(11Z)/24:1(9Z)) => CL(10:0/16:1(9Z)/20:1(11Z)/24:1(9Z)) (the change is not specified)
11. CL(10:0/16:1(9Z)/20:1(11Z)/24:1(9Z)) => 1-MLCL(0:0/16:0/16:0/16:0); catalyst: lipase Cldp1 (CENPK1137D_3078)
12. 1-MLCL(0:0/16:0/16:0/16:0) => 2-MLCL(10:0/16:1(9Z)/20:1(11Z)/0:0)
13. 2-MLCL(10:0/16:1(9Z)/20:1(11Z)/0:0) => 2-MLCL(10:0/16:1(9Z)/20:1(11Z)/0:0) (the change is not specified)
14. 2-MLCL(10:0/16:1(9Z)/20:1(11Z)/0:0) => CL(10:0/16:1(9Z)/20:1(11Z)/24:1(9Z)); catalyst: transacylase Taz1p (CENPK1137D_1833)

References
PMID 8196651, PMID 7961476, PMID 15210723, PMID 7476212, PMID 8789261, PMID 9169874, PMID 11544256, PMID 8196765, PMID 24374639, PMID 7608137, PMID 1332308, PMID 8972579, PMID 8203164